Cardiolipin Biosynthesis CL(i-14:0/21:0/a-21:0/i-22:0) (SMP0339582)

Organism: Mus musculus
Category: Metabolite Pathway / Metabolic

Description:
Cardiolipin (CL) is an important component of the inner mitochondrial membrane where it constitutes about 20% of the total lipid composition. It is essential for the optimal function of numerous enzymes that are involved in mitochondrial energy metabolism (Wikipedia). Cardiolipin biosynthesis occurs mainly in the mitochondria, but there also exists an alternative synthesis route for CDP-diacylglycerol that takes place in the endoplasmic reticulum. This second route may supplement this pathway. All membrane-localized enzymes are coloured dark green in the image. First, dihydroxyacetone phosphate (or glycerone phosphate) from glycolysis is used by the cytosolic enzyme glycerol-3-phosphate dehydrogenase [NAD(+)] to synthesize sn-glycerol 3-phosphate. Second, the mitochondrial outer membrane enzyme glycerol-3-phosphate acyltransferase esterifies an acyl-group to the sn-1 position of sn-glycerol 3-phosphate to form 1-acyl-sn-glycerol 3-phosphate (lysophosphatidic acid or LPA). Third, the enzyme 1-acyl-sn-glycerol-3-phosphate acyltransferase converts LPA into phosphatidic acid (PA or 1,2-diacyl-sn-glycerol 3-phosphate) by esterifying an acyl-group to the sn-2 position of the glycerol backbone. PA is then transferred to the inner mitochondrial membrane to continue cardiolipin synthesis. Fourth, magnesium-dependent phosphatidate cytidylyltransferase catalyzes the conversion of PA into CDP-diacylglycerol. Fifth, CDP-diacylglycerol--glycerol-3-phosphate 3-phosphatidyltransferase synthesizes phosphatidylglycerophosphate (PGP). Sixth, phosphatidylglycerophosphatase and protein-tyrosine phosphatase dephosphorylates PGP to form phosphatidylglycerol (PG). Last, cardiolipin synthase catalyzes the synthesis of cardiolipin by transferring a phosphatidyl group from a second CDP-diacylglycerol to PG. It requires a divalent metal cation cofactor.

References:
PMID 3027100, PMID 3755721, PMID 3015943, PMID 1721057, PMID 16682971, PMID 16141072